Glycolysis / Gluconeogenesis in Basilea psittacipulmonis DSM 24701
Subsystem of KBase model GCF_000743945.1, a genome-scale metabolic model of Basilea psittacipulmonis DSM 24701. It holds 14 reactions and 14 genes.
The model file names no subsystems; reactions are grouped by the subsystem or pathway that their identifiers have in BiGG, VMH, KEGG or MetaCyc, so a group may be only a fragment of its pathway.

reaction | equation | compartment | EC | gene rule | PMID
D-Glyceraldehyde-3-phosphate:NAD+ oxidoreductase(phosphorylating) | NAD + Phosphate + Glyceraldehyde3-phosphate ⇌ NADH + H+ + 1,3-Bisphospho-D-glycerate | cytosol | 1.2.1.12, 1.2.1.59 | IX83_RS03470 | -
ATP:3-phospho-D-glycerate 1-phosphotransferase | ATP + 3-Phosphoglycerate ⇌ ADP + 1,3-Bisphospho-D-glycerate | cytosol | 2.7.2.3 | IX83_RS05680 | -
Acetaldehyde:NAD+ oxidoreductase | H2O + NAD + Acetaldehyde → NADH + Acetate + 2 H+ | cytosol | 1.2.1.3, 1.2.1.5 | IX83_RS03830 | -
Acetate:CoA ligase (AMP-forming) | ATP + CoA + Acetate ⇌ PPi + AMP + Acetyl-CoA + H+ | cytosol | 6.2.1.1 | IX83_RS02365 | -
acetyl-CoA:enzyme N6-(dihydrolipoyl)lysine S-acetyltransferase | Acetyl-CoA + Dihydrolipoamide ⇌ CoA + S-Acetyldihydrolipoamide | cytosol | 2.3.1.12 | IX83_RS04090 | -
2-(alpha-Hydroxyethyl)thiamine diphosphate:lipoamide | Lipoamide + 2-Hydroxyethyl-ThPP ⇌ TPP + S-Acetyldihydrolipoamide | cytosol | 1.2.4.1 | IX83_RS04085 | -
pyruvate:thiamin diphosphate acetaldehydetransferase (decarboxylating) | Pyruvate + TPP + H+ → CO2 + 2-Hydroxyethyl-ThPP | cytosol | 1.2.4.1, 2.2.1.6, 4.1.1.1 | (IX83_RS07280 and IX83_RS07275) or IX83_RS04085 | -
(S)-Lactate:NAD+ oxidoreductase | NAD + L-Lactate ⇌ NADH + Pyruvate + H+ | cytosol | 1.1.1.27 | IX83_RS06070 | -
D-glyceraldehyde-3-phosphate aldose-ketose-isomerase | Glyceraldehyde3-phosphate ⇌ Glycerone-phosphate | cytosol | 5.3.1.1 | IX83_RS02450 | -
2-Phospho-D-glycerate 2,3-phosphomutase | 2-Phospho-D-glycerate ⇌ 3-Phosphoglycerate | cytosol | 5.4.2.1, 5.4.2.11, 5.4.2.12 | IX83_RS01010 | -
2-phospho-D-glycerate hydro-lyase (phosphoenolpyruvate-forming) | 2-Phospho-D-glycerate ⇌ H2O + Phosphoenolpyruvate | cytosol | 4.2.1.11 | IX83_RS07040 | -
alpha-D-Glucose 1-phosphate 1,6-phosphomutase | Glucose-1-phosphate ⇌ D-glucose-6-phosphate | cytosol | 5.4.2.2, 5.4.2.5 | IX83_RS03215 | -
alpha-D-Glucose 6-phosphate ketol-isomerase | D-glucose-6-phosphate ⇌ beta-D-Glucose 6-phosphate | cytosol | 5.1.3.15, 5.3.1.9 | IX83_RS00895 | -
beta-D-Glucose 6-phosphate ketol-isomerase | beta-D-Glucose 6-phosphate ⇌ D-fructose-6-phosphate | cytosol | 5.3.1.9 | IX83_RS00895 | -

Genes: IX83_RS04085, IX83_RS03470, IX83_RS03830, IX83_RS00895, IX83_RS06070, IX83_RS02450, IX83_RS04090, IX83_RS05680, IX83_RS01010, IX83_RS07280, IX83_RS07275, IX83_RS07040, IX83_RS02365, IX83_RS03215